P3_C11 (Mvgnu/glyclact): PHAs Metabolism
Organism: an organism or community that the file does not name
18 reactions.
The model file names no subsystems; reactions are grouped by the subsystem or pathway that their identifiers have in BiGG, VMH, KEGG or MetaCyc, so a group may be only a fragment of its pathway.

- (R)-3-Hydroxyoctanoyl-[acyl-carrier protein] + CoA <=> Acyl carrier protein + (R)-Hydroxyoctanoyl-CoA in the cytosol. 3 Hydroxyacyl ACPCoA Transacylase, no gene assigned. MetaNetX MNXR94875.
- (R)-Hydroxyoctanoyl-CoA <=> H2O + Trans-Oct-2-enoyl-CoA in the cytosol. 3 hydroxyacyl Coa dehydratase   3R  3 hydroxyoctanoyl CoA, no gene assigned.
- 3-Oxooctanoyl-CoA + H+ + NADPH <=> (R)-Hydroxyoctanoyl-CoA + NADP+ in the cytosol. 3R  3 Hydroxyacyl CoANADP oxidoreductase (EC 1.1.1.36), no gene assigned. MetaNetX MNXR104024.
- ATP + (R)-3-Hydroxybutanoate + CoA => (R)-3-Hydroxybutyryl-CoA + AMP + Diphosphate in the cytosol. R 3 Hydroxyacid Acyl CoA Synthetase  C40, no gene assigned.
- 3 oxo 4Z decenoyl CoA + H+ + NADPH <=> 3 Hydroxy 4Z decenoyl CoA + NADP+ in the cytosol. 3R  3 Hydroxyacyl CoANADP oxidoreductase, no gene assigned.
- 3 Hydroxy 4Z decenoyl CoA <=> 2 trans 4 cis decadienoyl CoA + H2O in the cytosol. 3 hydroxyacyl Coa dehydratase   R  3 hydroxy  4Z  decenyl CoA, no gene assigned.
- 3 oxo 6Z dodedecenyl CoA + H+ + NADPH <=> 3 hydroxy 6Z dodedecenyl CoA + NADP+ in the cytosol. R  Hydroxyacyl CoANADP oxidoreductase, no gene assigned.
- 3 hydroxy 6Z dodedecenyl CoA <=> Trans cis dodedec 2 6 dienoyl CoA + H2O in the cytosol. 3 hydroxyacyl Coa dehydratase   R  3 hydroxy  6Z  dodedecenyl CoA, no gene assigned.
- 3 oxo 5Z tetradecenyl CoA + H+ + NADPH <=> 3 hydroxy 5Z tetradecenyl CoA + NADP+ in the cytosol. R  Hydroxyacyl CoANADP oxidoreductase, no gene assigned.
- 3 hydroxy 5Z tetradecenyl CoA <=> H2O + Trans cis tetradeca 2 5 dienoyl CoA in the cytosol. 3 hydroxyacyl Coa dehydratase   3R  3 hydroxy  5Z  tetradecenyl CoA, no gene assigned.
- 3 oxo 5Z 8Z tetradec dienyl CoA + H+ + NADPH <=> 3 hydroxy 5Z 8Z tetradecedienyl CoA + NADP+ in the cytosol. R  Hydroxyacyl CoANADP oxidoreductase, no gene assigned.
- 3 hydroxy 5Z 8Z tetradecedienyl CoA <=> H2O + Trans cis cis tetradec 2 5 8 trienoyl CoA in the cytosol. 3 hydroxyacyl Coa dehydratase   3R  3 hydroxy 5Z 8Z  tetradecedienyl CoA, no gene assigned.
- 3 oxoheptanoyl CoA + H+ + NADPH <=> 3 Hydroxyheptanoyl CoA + NADP+ in the cytosol. 3R  3 Hydroxyacyl CoANADP oxidoreductase, no gene assigned.
- 3 Hydroxyheptanoyl CoA <=> H2O + Hep 2 enoyl CoA in the cytosol. 3 hydroxyacyl Coa dehydratase   3R  3 hydroxyheptanoyl CoA, no gene assigned.
- 3 Oxononanoyl CoA + H+ + NADPH <=> 3 Hydroxynonanoyl CoA + NADP+ in the cytosol. 3R  3 Hydroxyacyl CoANADP oxidoreductase, no gene assigned.
- 3 Hydroxynonanoyl CoA <=> H2O + Nona 2 enoyl CoA in the cytosol. 3 hydroxyacyl Coa dehydratase   3R  3 hydroxynonanoyl CoA, no gene assigned.
- 3 Oxo 6 acetylthiohexanoyl CoA + H+ + NADPH <=> 3 Hydroxy 6 acetylthiohexanoyl CoA + NADP+ in the cytosol. R  Hydroxyacyl CoANADP oxidoreductase, no gene assigned.
- 3 Hydroxy 6 acetylthiohexanoyl CoA <=> 6 acetylthiohex 2 enoyl CoA + H2O in the cytosol. 3 hydroxyacyl Coa dehydratase   3R  3 hydroxy 6 acetylthiohexanoyl CoA, no gene assigned.